Energy Metabolism in Campylobacter ureolyticus RIGS 9880
Subsystem of EMBL GEMs Campylobacter ureolyticus RIGS 9880, a genome-scale metabolic model of Campylobacter ureolyticus RIGS 9880. It holds 3 reactions and 1 gene.
The model file names no subsystems; reactions are grouped by the subsystem or pathway that their identifiers have in BiGG, VMH, KEGG or MetaCyc, so a group may be only a fragment of its pathway.

1. Quinon:iron(III) oxidoreductase
   2 Fe3+ [extracellular space] + Ubiquinol [cytosol] -> 2 Fe2+ [extracellular space] + 2 H+ [extracellular space] + Ubiquinone [cytosol]

2. Flavodoxin : nadp reductase
   2 Flavodoxin reduced + H+ + NADH + 2 NADP+ <-> 2 Flavodoxin semi oxidized + NAD+ + 2 NADPH  (cytosol)

3. NADH dehydrogenase
   3 H+ [cytosol] + NADH [cytosol] + Ubiquinone [cytosol] -> NAD+ [cytosol] + 2 H+ [extracellular space] + Ubiquinol [cytosol]
   Genes: WP_050334026.1